iMiceBrain_APOE_annotated_FINAL (BaloniLab/iMiceBrain): Purine catabolism
Organism: Mus musculus
24 reactions and 23 genes.

- H2O + Diphosphate → H+ + 2 Orthophosphate in the peroxisome. Pyrophosphate phosphohydrolase EC:3.6.1.1, encoded by Lhpp or Ppa2 or Ppa1. Rhea 24576, 24577; KEGG R00004; MetaNetX MNXR100808.
- H2O + Guanosine-5'-Monophosphate → Orthophosphate + Guanosine in the lysosome. 5'-nucleotidase (GMP), lysosome (EC 3.1.3.5), encoded by Acp2 or Acp3 or Acp6 or Acp5. Rhea 27714, 27715; KEGG R01227; MetaNetX MNXR100381.
- ADP [cytoplasm] + ATP [peroxisome] ⇌ ATP [cytoplasm] + ADP [peroxisome]. Utilized transport (EC 2.7.4.6), no gene assigned. Rhea 34999, 35000; KEGG R00124; MetaNetX MNXR96123.
- H2O + AMP → Orthophosphate + Adenosine in the mitochondrion. Adenosine 5-monophosphate phosphohydrolase Purine metabolism EC:3.1.3.5, encoded by Nt5c2 or Nt5c1a or Nt5c3 or Nt5c or Nt5e or Nt5c1b or Nt5m. Rhea 29375, 29376; KEGG R00183; MetaNetX MNXR102037.
- H2O + AMP → Orthophosphate + Adenosine in the lysosome. 5'-nucleotidase (AMP), lysosome (EC 3.1.3.5), encoded by Acp2 or Acp3 or Acp6 or Acp5. Rhea 29375, 29376; KEGG R00183; MetaNetX MNXR102037.
- Orthophosphate + Guanosine ⇌ Alpha-D-Ribose 1-Phosphate + Guanine in the cytoplasm. Purine-nucleoside phosphorylase (Guanosine) (EC 2.4.2.1, 2.4.2.15), encoded by Pnp2 or Pnp. Rhea 13233, 13234; KEGG R02147; MetaNetX MNXR103345.
- Orthophosphate + Deoxyguanosine ⇌ Guanine + 2-Deoxy-D-Ribose 1-Phosphate in the cytoplasm. Purine-nucleoside phosphorylase (Deoxyguanosine) (EC 2.4.2.1, 2.4.2.4), encoded by Pnp2 or Pnp. Rhea 27738, 27739; KEGG R01969; MetaNetX MNXR103346.
- Orthophosphate + 2-Deoxyadenosine ⇌ 2-Deoxy-D-Ribose 1-Phosphate + Adenine in the cytoplasm. Purine-nucleoside phosphorylase (Deoxyadenosine) (EC 2.4.2.1), encoded by Pnp2 or Pnp. Rhea 27742, 27743; KEGG R02557; MetaNetX MNXR103344.
- Orthophosphate + Deoxyinosine ⇌ 2-Deoxy-D-Ribose 1-Phosphate + Hypoxanthine in the cytoplasm. Purine-nucleoside phosphorylase (Deoxyinosine) (EC 2.4.2.1, 2.4.2.4), encoded by Pnp2 or Pnp. Rhea 27750, 27751; KEGG R02748; MetaNetX MNXR103348.
- Orthophosphate + Inosine ⇌ Alpha-D-Ribose 1-Phosphate + Hypoxanthine in the cytoplasm. Purine-nucleoside phosphorylase (Inosine) (EC 2.4.2.1, 2.4.2.15), encoded by Pnp2 or Pnp. Rhea 27646, 27647; KEGG R01863; MetaNetX MNXR103347.
- H+ + H2O + Adenine → Ammonium + Hypoxanthine in the cytoplasm. Adenine deaminase (EC 3.5.4.2), no gene assigned. Rhea 23688, 23689; KEGG R01244; MetaNetX MNXR95443.
- H+ + H2O + Guanine → Ammonium + Xanthine in the cytoplasm. Guanine deaminase (EC 3.5.4.3), encoded by Gda. Rhea 14665, 14666; KEGG R01676; MetaNetX MNXR100464.
- H2O + Inosine-5'-Monophosphate → Orthophosphate + Inosine in the cytoplasm. 5'-nucleotidase (IMP) (EC 3.1.3.5, 3.1.3.99), encoded by Nt5c2 or Nt5c1b or Nt5c1a or Nt5c3 or Nt5e. Rhea 27718, 27719; KEGG R01126; MetaNetX MNXR102030.
- Adenosine [cytoplasm] + Inosine [extracellular] ⇌ Adenosine [extracellular] + Inosine [cytoplasm]. Facilitated diffusion, no gene assigned. MetaNetX MNXR105392.
- H2O + H+ + Adenosine → Ammonium + Inosine in the extracellular. Adenosine deaminase, extracellular (EC 3.5.4.4), encoded by Ada. Rhea 24408, 24409; KEGG R01560; MetaNetX MNXR95432.
- H2O + Iinosine-5'-Triphosphate ⇌ H+ + Orthophosphate + Inosine-5'-Diphosphate in the extracellular. ITP Diphosphohydrolase, encoded by Entpd1 or Entpd3 or Entpd8.
- ATP [cytoplasm] + ADP [lysosome] → ADP [cytoplasm] + ATP [lysosome]. Postulated Transport Reaction, no gene assigned.
- ATP [cytoplasm] + AMP [peroxisome] ⇌ AMP [cytoplasm] + ATP [peroxisome]. Mitochondrial Carrier (MC) TCDB:2.A.29.20.1, encoded by Slc25a17. MetaNetX MNXR96124.
- L-Ascorbate + Urate Radical → Urate + Monodehydroascorbate in the cytoplasm. RE2605C, no gene assigned.
- H2O + Urate Radical ⇌ Hydroxide Ion + Urate in the cytoplasm. HMR 6607, no gene assigned.
- H+ + H2O + Adenosine → Ammonium + Inosine in the cytoplasm. Adenosine deaminase (EC 3.5.4.4), encoded by Ada. Rhea 24408, 24409; KEGG R01560; MetaNetX MNXR95432.
- H2O + ADP → H+ + Orthophosphate + AMP in the cytoplasm. Nucleoside diphosphatase  ADP (EC 3.1.3.2, 3.6.1.15, 3.6.1.5, 3.6.1.53, 3.6.1.9), encoded by Entpd1 or Entpd3 or Entpd8. KEGG R00122; MetaNetX MNXR96129.
- H2O + GTP → H+ + Diphosphate + Guanosine-5'-Monophosphate in the cytoplasm. Nucleoside triphosphate pyrophosphorylase (gtp) (EC 3.6.1.-, 3.6.1.8, 3.6.1.9), encoded by Itpa. Rhea 29391, 29392; KEGG R00426; MetaNetX MNXR102052.
- ATP [cytoplasm] + Orthophosphate [mitochondrion] → Orthophosphate [cytoplasm] + ATP [mitochondrion]. Facilitated diffusion, no gene assigned. MetaNetX MNXR105401.

Genes: Lhpp, Ppa2, Ppa1, Acp2, Acp3, Acp6, Acp5, Nt5c2, Nt5c1a, Nt5c3, Nt5c, Nt5e, Nt5c1b, Nt5m, Pnp2, Pnp, Entpd1, Entpd3, Entpd8, Slc25a17, Gda, Ada, Itpa